One subsystem of AGORA2 Helicobacter pylori Aklavik117, a genome-scale metabolic model of Helicobacter pylori Aklavik117, version 2.01: 7 reactions and 10 genes.
Reactions are grouped by the subsystem they have in other AGORA2 strains.

reaction | equation | compartment | EC | gene rule | PMID
hydroxyethylthiazole kinase | 4-Methyl-5-(2-hydroxyethyl)-thiazole + ATP => 4-Methyl-5-(2-phosphoethyl)-thiazole + ADP + H+ | cytoplasm | 2.7.1.50 | WP_015085912.1 or HPAKL117_RS04020 | -
thiamine-phosphate diphosphorylase | 2-Methyl-4-amino-5-hydroxymethylpyrimidine diphosphate + 4-Methyl-5-(2-phosphoethyl)-thiazole + H+ => Diphosphate + Thiamin monophosphate | cytoplasm | 2.5.1.3 | HPAKL117_RS04010 | -
Thiamine-phosphate diphosphorylase | 2-Methyl-4-amino-5-hydroxymethylpyrimidine diphosphate + 4-Methyl-5-[2-(phosphonooxy)ethyl]-1,3-thiazole-2-carboxylate + 2 H+ <=> CO2 + Diphosphate + Thiamin monophosphate | cytoplasm | - | 1055531.3.832_5.peg | -
hydroxymethylpyrimidine kinase (ATP) | 4-Amino-5-hydroxymethyl-2-methylpyrimidine + ATP => 4-Amino-2-methyl-5-phosphomethylpyrimidine + ADP + H+ | cytoplasm | 2.7.1.49 | HPAKL117_RS04015 | -
phosphomethylpyrimidine kinase | 4-Amino-2-methyl-5-phosphomethylpyrimidine + ATP => 2-Methyl-4-amino-5-hydroxymethylpyrimidine diphosphate + ADP | cytoplasm | 2.7.4.7 | 1055531.3.833_18.peg | -
thiazole phosphate synthesis | ATP + L-cysteine + 1-deoxy-D-xylulose 5-phosphate + L-tyrosine => 4-Hydroxy-benzyl alcohol + 4-Methyl-5-(2-phosphoethyl)-thiazole + L-alanine + AMP + CO2 + H2O + H+ + Diphosphate | cytoplasm | - | unknown genes and (HPAKL117_RS01115 or HPAKL117_RS04900) and unknown gene and HPAKL117_RS03850 and unknown gene | -
Thiamin Pyrophosphokinase (Ec 2.7.6.2) | ATP + Thiamin => AMP + H+ + Thiamine diphosphate | cytoplasm | 2.7.6.2 | HPAKL117_RS06130 | -

Genes: WP_015085912.1, HPAKL117_RS04020, HPAKL117_RS04015, 1055531.3.833_18.peg, HPAKL117_RS01115, HPAKL117_RS04900, HPAKL117_RS03850, HPAKL117_RS06130, HPAKL117_RS04010, 1055531.3.832_5.peg

Subsystem: Thiamine metabolism